# Cardiolipin Biosynthesis CL(14:0/18:1(9Z)/22:5(4Z,7Z,10Z,13Z,16Z)/18:4(6Z,9Z,12Z,15Z)) (SMP0275387)

Organism: Mus musculus
Category: Metabolite Pathway / Metabolic

## Summary
Cardiolipin (CL) is an important component of the inner mitochondrial membrane where it constitutes about 20% of the total lipid composition. It is essential for the optimal function of numerous enzymes that are involved in mitochondrial energy metabolism (Wikipedia). Cardiolipin biosynthesis occurs mainly in the mitochondria, but there also exists an alternative synthesis route for CDP-diacylglycerol that takes place in the endoplasmic reticulum. This second route may supplement this pathway. All membrane-localized enzymes are coloured dark green in the image. First, dihydroxyacetone phosphate (or glycerone phosphate) from glycolysis is used by the cytosolic enzyme glycerol-3-phosphate dehydrogenase [NAD(+)] to synthesize sn-glycerol 3-phosphate. Second, the mitochondrial outer membrane enzyme glycerol-3-phosphate acyltransferase esterifies an acyl-group to the sn-1 position of sn-glycerol 3-phosphate to form 1-acyl-sn-glycerol 3-phosphate (lysophosphatidic acid or LPA). Third, the enzyme 1-acyl-sn-glycerol-3-phosphate acyltransferase converts LPA into phosphatidic acid (PA or 1,2-diacyl-sn-glycerol 3-phosphate) by esterifying an acyl-group to the sn-2 position of the glycerol backbone. PA is then transferred to the inner mitochondrial membrane to continue cardiolipin synthesis. Fourth, magnesium-dependent phosphatidate cytidylyltransferase catalyzes the conversion of PA into CDP-diacylglycerol. Fifth, CDP-diacylglycerol--glycerol-3-phosphate 3-phosphatidyltransferase synthesizes phosphatidylglycerophosphate (PGP). Sixth, phosphatidylglycerophosphatase and protein-tyrosine phosphatase dephosphorylates PGP to form phosphatidylglycerol (PG). Last, cardiolipin synthase catalyzes the synthesis of cardiolipin by transferring a phosphatidyl group from a second CDP-diacylglycerol to PG. It requires a divalent metal cation cofactor.

## References
PMID 3027100, PMID 3755721, PMID 3015943, PMID 1721057, PMID 16682971, PMID 16141072